lane122s000517_bin.2.s (franciscozorrilla/soil_auxo): Histidine metabolism
Organism: an organism or community that the file does not name
13 reactions and 17 genes.
The model file names no subsystems; reactions are grouped by the subsystem or pathway that their identifiers have in BiGG, VMH, KEGG or MetaCyc, so a group may be only a fragment of its pathway.

1. Allantoate amidinohydrolase  reversible (ALLTAHr), EC 3.5.3.4
   Allantoate + H2O <=> (-)-Ureidoglycolate + Urea  (cytosol)
   Genes: NODE_8_length_245244_cov_72_634833_38
   Rhea 11016, 11017; KEGG R02422; MetaNetX MNXR95767

2. Histidinol-phosphatase (HISTP), EC 3.1.3.15
   H2O + L-Histidinol phosphate => L-Histidinol + Phosphate  (cytosol)
   Genes: NODE_3_length_535784_cov_72_801100_503
   Rhea 14465, 14466; KEGG R03013; MetaNetX MNXR100642

3. Histidinol dehydrogenase (HISTD), EC 1.1.1.23
   H2O + L-Histidinol + 2 Nicotinamide adenine dinucleotide => 3 H+ + L-Histidine + 2 Nicotinamide adenine dinucleotide - reduced  (cytosol)
   Genes: NODE_14_length_84942_cov_71_368232_21 or NODE_2_length_1032879_cov_67_235151_300
   Rhea 20641, 20642; KEGG R01158; MetaNetX MNXR100587

4. Histidase r (HISDr), EC 4.3.1.3
   L-Histidine => Ammonium + Urocanate  (cytosol)
   Genes: NODE_14_length_84942_cov_71_368232_54 or NODE_6_length_251609_cov_69_498104_91
   Rhea 21232, 21233; KEGG R01168; MetaNetX MNXR100639

5. Urocanase (URCN), EC 4.2.1.49
   H2O + Urocanate => 4-Imidazolone-5-propanoate  (cytosol)
   Genes: NODE_6_length_251609_cov_69_498104_93
   Rhea 13101, 13102; KEGG R02914; MetaNetX MNXR105150

6. Imidazolonepropionase (IZPN), EC 3.5.2.7
   4-Imidazolone-5-propanoate + H2O => N-Formimidoyl-L-glutamate  (cytosol)
   Genes: NODE_6_length_251609_cov_69_498104_90
   Rhea 23660, 23661; KEGG R02288; MetaNetX MNXR100896

7. Phosphoribosylpyrophosphate synthetase (PRPPS), EC 2.7.6.1
   ATP + Alpha-D-Ribose 5-phosphate <=> AMP + H+ + 5-Phospho-alpha-D-ribose 1-diphosphate  (cytosol)
   Genes: NODE_10_length_208034_cov_68_149170_69
   MetaNetX MNXR103215

8. ATP phosphoribosyltransferase (ATPPRT), EC 2.4.2.17
   ATP + 5-Phospho-alpha-D-ribose 1-diphosphate => Diphosphate + 1-(5-Phosphoribosyl)-ATP  (cytosol)
   Genes: NODE_2_length_1032879_cov_67_235151_419
   Rhea 18473, 18474; KEGG R01071; MetaNetX MNXR96132

9. Phosphoribosyl-ATP pyrophosphatase (PRATPP), EC 3.6.1.31
   H2O + 1-(5-Phosphoribosyl)-ATP => H+ + Diphosphate + 1-(5-Phosphoribosyl)-AMP  (cytosol)
   Genes: NODE_11_length_168147_cov_65_970560_75 or NODE_3_length_535784_cov_72_801100_79
   Rhea 22828, 22829; KEGG R04035; MetaNetX MNXR103155

10. Phosphoribosyl-AMP cyclohydrolase (PRAMPC), EC 3.5.4.19
   H2O + 1-(5-Phosphoribosyl)-AMP => 1-(5-Phosphoribosyl)-5-[(5-phosphoribosylamino)methylideneamino]imidazole-4-carboxamide  (cytosol)
   Genes: NODE_11_length_168147_cov_65_970560_75 or NODE_3_length_535784_cov_72_801100_79
   Rhea 20049, 20050; KEGG R04037; MetaNetX MNXR103154

11. 1-(5-phosphoribosyl)-5-[(5-phosphoribosylamino)methylideneamino)imidazole-4-carboxamide isomerase (PRMICI), EC 5.3.1.16
   1-(5-Phosphoribosyl)-5-[(5-phosphoribosylamino)methylideneamino]imidazole-4-carboxamide <=> 5-[(5-phospho-1-deoxyribulos-1-ylamino)methylideneamino]-1-(5-phosphoribosyl)imidazole-4-carboxamide  (cytosol)
   Genes: NODE_3_length_535784_cov_72_801100_81 or NODE_8_length_245244_cov_72_634833_61
   Rhea 15469, 15470; KEGG R04640; MetaNetX MNXR103169

12. Imidazole-glycerol-3-phosphate synthase (IG3PS), EC 2.4.2.-, 4.1.3.-
   L-Glutamine + 5-[(5-phospho-1-deoxyribulos-1-ylamino)methylideneamino]-1-(5-phosphoribosyl)imidazole-4-carboxamide => 5-Amino-1-(5-Phospho-D-ribosyl)imidazole-4-carboxamide + D-erythro-1-(Imidazol-4-yl)glycerol 3-phosphate + L-Glutamate + H+  (cytosol)
   Genes: NODE_3_length_535784_cov_72_801100_82 or (NODE_3_length_535784_cov_72_801100_80 and NODE_3_length_535784_cov_72_801100_82)
   Rhea 24793, 24794; KEGG R04558; MetaNetX MNXR100811

13. Imidazoleglycerol-phosphate dehydratase (IGPDH), EC 4.2.1.19
   D-erythro-1-(Imidazol-4-yl)glycerol 3-phosphate => H2O + 3-(Imidazol-4-yl)-2-oxopropyl phosphate  (cytosol)
   Genes: NODE_3_length_535784_cov_72_801100_84
   Rhea 11040, 11041; KEGG R03457; MetaNetX MNXR100813